thymine degradation in an organism or community that the file does not name
Subsystem of combined_model (LewisLabUCSD/celegans_reconciliation), a genome-scale metabolic model of an organism or community that the file does not name. It holds 5 reactions and 4 genes.

1. Dihydrothymin dehydrogenase (NADP) (DURAD2_c), EC 1.3.1.2
   H+ + Nicotinamide adenine dinucleotide phosphate - reduced + Thymine => Nicotinamide adenine dinucleotide phosphate + 5,6-Dihydrothymine  (cytosol)
   Genes: dpyd-1
   Note: proteins: C25F6.3

2. Dihydropyrimidinase (dihydrothymine) (DHPM2_c), EC 3.5.2.2
   H2O + 5,6-Dihydrothymine <=> H+ + 3-Ureidoisobutyrate  (cytosol)
   Genes: (dhp-2) or (dhp-2)
   Note: proteins: C47E12.8

3. Beta-ureidopropionase (D-3-amino-isobutanoate forming) (BUP2_c), EC 3.5.1.6
   H+ + H2O + 3-Ureidoisobutyrate <=> CO2 + ammonia + (R)-3-amino-2-methylpropanoate  (cytosol)
   Genes: F13H8.7
   Note: proteins: F13H8.7

4. (R)-3-amino-2-methylpropionate--pyruvate aminotransferase (2_6_1_40_RXN_m), EC 2.6.1.40
   L-alanine + methylmalonate-semialdehyde => Pyruvate + (R)-3-amino-2-methylpropanoate  (mitochondrion)
   Genes: T09B4.8
   Note: proteins: T09B4.8

5. (R)-3-amino-2-methylpropionate--pyruvate aminotransferase (2_6_1_40_RXN_c), EC 2.6.1.40
   L-alanine + methylmalonate-semialdehyde => Pyruvate + (R)-3-amino-2-methylpropanoate  (cytosol)
   Genes: T09B4.8
   Note: proteins: T09B4.8